One subsystem of Path2Models BMID000000142191, a genome-scale metabolic model of Neisseria gonorrhoeae TCDC-NG08107: 1 reaction and 1 gene.
The model assigns no subsystems; reactions are grouped by the KEGG pathway of their KEGG reaction, so a group may be only a fragment of its pathway. Arrows are two-way because the pipeline did not curate directions.

1. delta2-isopentenyl-diphosphate:tRNA isopentenyltransferase, EC 2.5.1.75, 2.5.1.8
   Dimethylallyl diphosphate + polynucleotide <=> diphosphate(3-) + tRNA containing 6-isopentenyladenosine  (intracellular)
   Genes: NGTW08_0684

Subsystem: Zeatin biosynthesis